myb71 (jotech/gapseq): myo-inositol biosynthesis
Organism: an organism or community that the file does not name
7 reactions and 1 gene.

1. 1D-myo-Inositol 1-phosphate phosphohydrolase, EC 3.1.3.25
   H2O + Inositol 1-phosphate → Phosphate + L-Inositol  (cytosol)
   Genes: MYb71_1_2237
   KEGG R01185; MetaNetX MNXR101570

2. 1D-myo-Inositol 4-phosphate phosphohydrolase, EC 3.1.3.25
   H2O + Inositol 4-phosphate → Phosphate + L-Inositol  (cytosol)
   Genes: MYb71_1_2237
   KEGG R01186; MetaNetX MNXR101579

3. 1D-myo-Inositol 3-phosphate phosphohydrolase, EC 3.1.3.25
   H2O + Inositol 3-phosphate → Phosphate + L-Inositol  (cytosol)
   Genes: MYb71_1_2237
   KEGG R01187; MetaNetX MNXR101574

4. myo-inositol-phosphate phosphohydrolase, EC 3.1.3.25
   H2O + myo-Inositol phosphate → Phosphate + L-Inositol  (cytosol)
   Genes: MYb71_1_2237
   KEGG R07343; MetaNetX MNXR111006

5. RXN-10953, EC 3.1.3.25
   H2O + L-myo-Inositol 5-phosphate → Phosphate + H+ + L-Inositol  (cytosol)
   Genes: MYb71_1_2237

6. RXN-10949, EC 3.1.3.25
   H2O + (1R,2R,3R,4R,5R,6S)-2,3,4,5,6-pentahydroxycyclohexyl phosphate → Phosphate + L-Inositol  (cytosol)
   Genes: MYb71_1_2237

7. myo-Inositol Synthesis, EC 3.1.3.25
   H2O + D-glucose-6-phosphate → Phosphate + L-Inositol  (cytosol)
   Genes: MYb71_1_2237